Fatty acid biosynthesis in Gardnerella vaginalis
Subsystem of 2702.178 (emmamglass/bacterialvaginosis_interactions), a genome-scale metabolic model of Gardnerella vaginalis. It holds 33 reactions and 7 genes.
The model file names no subsystems; reactions are grouped by the subsystem or pathway that their identifiers have in BiGG, VMH, KEGG or MetaCyc, so a group may be only a fragment of its pathway.
The model names genes by KEGG entries, such as dwd:DSCW_59060. These are probably homologs, not this organism's own genes.

1. (3R)-3-Hydroxypalmitoyl-[acyl-carrier-protein]:NADP+ oxidoreductase (rxn31257_c), EC 1.1.1.100, 2.3.1.85, 2.3.1.86
   R-3-hydroxypalmitoyl-acyl-carrierprotein- + NADP + 2 H+ <-> 3-oxohexadecanoyl-acp + NADPH  (cytosol)
   Genes: dwd:DSCW_59060 or gvh:HMPREF9231_0565 or gvg:HMPREF0421_21228

2. 3-oxoacyl-[acyl-carrier-protein] synthase (rxn31276_c), EC 2.3.1.179, 2.3.1.180, 2.3.1.41
   Myristoyl-ACP + Malonyl-acyl-carrierprotein- <-> ACP + CO2 + 3-oxohexadecanoyl-acp  (cytosol)
   Genes: gvg:HMPREF0421_21228

3. Acetoacetyl-[Acyl-Carrier Protein] Synthase (rxn37965_c), EC 2.3.1.179, 2.3.1.180, 2.3.1.41
   Acetyl-ACP + Malonyl-acyl-carrierprotein- <-> CO2 + Acetoacetyl-ACP + ACP  (cytosol)
   Genes: gvg:HMPREF0421_21228

4. (3R)-3-Hydroxybutanoyl-[acyl-carrier protein]:NADP+ oxidoreductase (rxn31254_c), EC 1.1.1.100, 2.3.1.85, 2.3.1.86
   (R)-3-Hydroxybutanoyl-[acyl-carrier protein] + NADP <-> Acetoacetyl-ACP + NADPH  (cytosol)
   Genes: dwd:DSCW_59060 or gvh:HMPREF9231_0565 or gvg:HMPREF0421_21228

5. 3-Oxoacyl-[Acyl-Carrier-Protein] Synthase Homolog (rxn30096_c), EC 2.3.1.-, 2.3.1.179, 2.3.1.41
   hexadecanoyl-acp + H+ + Malonyl-acyl-carrierprotein- <-> 3-Oxostearoyl-[acp] + CO2 + ACP  (cytosol)
   Genes: gvg:HMPREF0421_21228

6. Beta-Ketoacyl-Acp Synthetase (rxn38490_c), EC 2.3.1.179, 2.3.1.180, 2.3.1.41
   Dodecanoyl-ACP + Malonyl-acyl-carrierprotein- <-> CO2 + 3-oxotetradecanoyl-acp + ACP  (cytosol)
   Genes: gvg:HMPREF0421_21228

7. 3-Oxo-Meristoyl-[Acyl-Carrier Protein] Reductase (rxn38492_c), EC 1.1.1.100, 2.3.1.85, 2.3.1.86
   HMA + NADP <-> 3-oxotetradecanoyl-acp + NADPH  (cytosol)
   Genes: dwd:DSCW_59060 or gvh:HMPREF9231_0565 or gvg:HMPREF0421_21228

8. 3-oxo-dodecanoyl-[acyl-carrier protein] synthase (rxn38487_c), EC 2.3.1.179, 2.3.1.180, 2.3.1.41
   Decanoyl-ACP + Malonyl-acyl-carrierprotein- <-> CO2 + 3-oxododecanoyl-acp + ACP  (cytosol)
   Genes: gvg:HMPREF0421_21228

9. 3-Oxo-Dodecanoyl-[Acyl-Carrier Protein] Reductase (rxn38489_c), EC 1.1.1.100, 2.3.1.85, 2.3.1.86
   D-3-Hydroxydodecanoyl-[acp] + NADP <-> 3-oxododecanoyl-acp + NADPH  (cytosol)
   Genes: dwd:DSCW_59060 or gvh:HMPREF9231_0565 or gvg:HMPREF0421_21228

10. FabD (rxn30156_c), EC 2.3.1.39, 2.3.1.85, 2.3.1.86
   H+ + Malonyl-CoA + ACP <-> CoA + Malonyl-acyl-carrierprotein-  (cytosol)
   Genes: gvg:HMPREF0421_21228

11. 3-oxo-decanoyl-[acyl-carrier protein] synthase (rxn38486_c), EC 2.3.1.179, 2.3.1.180, 2.3.1.41
   Octanoyl-ACP + Malonyl-acyl-carrierprotein- <-> CO2 + 3-oxodecanoyl-acp + ACP  (cytosol)
   Genes: gvg:HMPREF0421_21228

12. (3R)-3-Hydroxydecanoyl-[acyl-carrier-protein]:NADP+ oxidoreductase (rxn31255_c), EC 1.1.1.100, 2.3.1.85, 2.3.1.86
   (R)-3-Hydroxydecanoyl-[acyl-carrier protein] + NADP <-> 3-oxodecanoyl-acp + NADPH + H+  (cytosol)
   Genes: dwd:DSCW_59060 or gvh:HMPREF9231_0565 or gvg:HMPREF0421_21228

13. 3-oxoacyl-[acyl-carrier-protein] synthase III, beta-ketoacyl-ACP synthase III / 3-ketoacyl-acyl carrier protein synthase III (KAS III) (rxn31225_c), EC 2.3.1.179, 2.3.1.180, 2.3.1.38
   Acetyl-CoA + ACP <-> CoA + Acetyl-ACP  (cytosol)
   Genes: gvg:HMPREF0421_21228

14. 3-oxo-hexanoyl-[acyl-carrier protein] synthase (rxn38482_c), EC 2.3.1.179, 2.3.1.180, 2.3.1.41
   Butyryl-ACP + Malonyl-acyl-carrierprotein- <-> CO2 + 3-Oxohexanoyl-[acp] + ACP  (cytosol)
   Genes: gvg:HMPREF0421_21228

15. 3-Hydroxyhexanoyl-[Acyl-Carrier Protein] Reductase (rxn38484_c), EC 1.1.1.100, 2.3.1.85, 2.3.1.86
   D-3-Hydroxyhexanoyl-[acp] + NADP <-> 3-Oxohexanoyl-[acp] + NADPH  (cytosol)
   Genes: dwd:DSCW_59060 or gvh:HMPREF9231_0565 or gvg:HMPREF0421_21228

16. 3-oxo-octanoyl-[acyl-carrier protein] synthase (rxn38485_c), EC 2.3.1.179, 2.3.1.180, 2.3.1.41
   H+ + Hexanoyl-ACP + Malonyl-acyl-carrierprotein- <-> CO2 + 3-oxooctanoyl-acp + ACP  (cytosol)
   Genes: gvg:HMPREF0421_21228

17. (3R)-3-Hydroxyoctanoyl-[acyl-carrier-protein]:NADP+ oxidoreductase (rxn31256_c), EC 1.1.1.100, 2.3.1.85, 2.3.1.86
   (R)-3-Hydroxyoctanoyl-[acyl-carrier protein] + NADP <-> 3-oxooctanoyl-acp + NADPH + H+  (cytosol)
   Genes: dwd:DSCW_59060 or gvh:HMPREF9231_0565 or gvg:HMPREF0421_21228

18. Acyl-Coenzyme A Ligase (rxn37337_c), EC 6.2.1.3
   Palmitate + ATP + CoA -> Palmitoyl-CoA + PPi + AMP + H+  (cytosol)
   Genes: gvg:HMPREF0421_20805 or gvh:HMPREF9231_0834 or gvh:HMPREF9231_0620

19. ACCOACr (rxn38011_c), EC 6.4.1.2
   ATP + Acetyl-CoA + H2CO3 -> Malonyl-CoA + ADP + Phosphate + H+  (cytosol)
   Genes: gvg:HMPREF0421_21230

20. Trans Dodec-2-Enoyl-[Acp] Reductase (rxn25749_c), EC 1.3.1.9, 2.3.1.86
   Dodecanoyl-ACP + NAD <-> (2E)-Dodecenoyl-[acp] + NADH + 2 H+  (cytosol)
   Genes: gvg:HMPREF0421_21228

21. Fatty-Acid Synthase (rxn31325_c), EC 2.3.1.85, 2.3.1.86, 4.2.1.58
   D-3-Hydroxydodecanoyl-[acp] <-> H2O + (2E)-Dodecenoyl-[acp]  (cytosol)
   Genes: gvg:HMPREF0421_21228

22. 2enoyl-acp reductase (c10:0) (rxn31272_c), EC 1.3.1.9, 2.3.1.86
   Decanoyl-ACP + NAD <-> (2E)-Decenoyl-[acp] + NADH + 2 H+  (cytosol)
   Genes: gvg:HMPREF0421_21228

23. Fatty-Acid Synthase (rxn31324_c), EC 2.3.1.85, 2.3.1.86, 4.2.1.58
   (R)-3-Hydroxydecanoyl-[acyl-carrier protein] <-> H2O + H+ + (2E)-Decenoyl-[acp]  (cytosol)
   Genes: gvg:HMPREF0421_21228

24. Fatty-Acid Synthase (rxn31323_c), EC 2.3.1.85, 2.3.1.86, 4.2.1.58
   (R)-3-Hydroxyoctanoyl-[acyl-carrier protein] <-> (2E)-Octenoyl-[acp] + H2O  (cytosol)
   Genes: gvg:HMPREF0421_21228

25. Trans Oct-2-Enoyl-[Acp] Reductase (rxn25746_c), EC 1.3.1.9, 2.3.1.86
   Octanoyl-ACP + NAD <-> NADH + H+ + (2E)-Octenoyl-[acp]  (cytosol)
   Genes: gvg:HMPREF0421_21228

26. Fatty-Acid Synthase (rxn31326_c), EC 2.3.1.85, 2.3.1.86, 4.2.1.59
   HMA <-> (2E)-Tetradecenoyl-[acp] + H2O  (cytosol)
   Genes: gvg:HMPREF0421_21228

27. C-acyltransferase(decarboxylating, oxoacyl- and enoyl-reducing) (rxn31275_c), EC 1.3.1.9, 2.3.1.86
   NAD + Myristoyl-ACP <-> NADH + 2 H+ + (2E)-Tetradecenoyl-[acp]  (cytosol)
   Genes: gvg:HMPREF0421_21228

28. 2enoyl-acp reductase (c16:0) (rxn31277_c), EC 1.3.1.9, 2.3.1.86
   NAD + hexadecanoyl-acp <-> (2E)-Hexadecenoyl-[acp] + NADH + H+  (cytosol)
   Genes: gvg:HMPREF0421_21228

29. Fatty-Acid Synthase (rxn31327_c), EC 2.3.1.85, 2.3.1.86, 4.2.1.61
   2 H+ + R-3-hydroxypalmitoyl-acyl-carrierprotein- <-> H2O + (2E)-Hexadecenoyl-[acp]  (cytosol)
   Genes: gvg:HMPREF0421_21228

30. Trans Hex-2-Enoyl-[Acp]-Reductase (rxn25745_c), EC 1.3.1.9, 2.3.1.86
   Hexanoyl-ACP + NAD <-> (2E)-Hexenoyl-[acp] + NADH + H+  (cytosol)
   Genes: gvg:HMPREF0421_21228

31. Fatty-Acid Synthase (rxn31322_c), EC 2.3.1.85, 2.3.1.86, 4.2.1.58
   D-3-Hydroxyhexanoyl-[acp] <-> H2O + (2E)-Hexenoyl-[acp]  (cytosol)
   Genes: gvg:HMPREF0421_21228

32. 2enoyl-acp reductase (c4:0) (rxn31253_c), EC 1.3.1.9, 2.3.1.86
   Butyryl-ACP + NAD <-> But-2-enoyl-[acyl-carrier protein] + NADH + 2 H+  (cytosol)
   Genes: gvg:HMPREF0421_21228

33. Crotonoyl-[Acyl-Carrier-Protein] Hydratase (rxn31321_c), EC 4.2.1.58
   (R)-3-Hydroxybutanoyl-[acyl-carrier protein] <-> H2O + But-2-enoyl-[acyl-carrier protein]  (cytosol)
   Genes: gvg:HMPREF0421_21228

Genes: dwd:DSCW_59060, gvh:HMPREF9231_0565, gvg:HMPREF0421_21228, gvg:HMPREF0421_20805, gvh:HMPREF9231_0834, gvh:HMPREF9231_0620, gvg:HMPREF0421_21230